One subsystem of 1295140.4 (emmamglass/Bacterial_Pathogens_GENRE_Database), a genome-scale metabolic model of Haemophilus influenzae CGSHiCZ412602: 7 reactions and 1 gene.
The model file names no subsystems; reactions are grouped by the subsystem or pathway that their identifiers have in BiGG, VMH, KEGG or MetaCyc, so a group may be only a fragment of its pathway.
The model names genes by KEGG entries, such as dex:HWD60_13890. These are probably homologs, not this organism's own genes.

1. Enoyl-Coa Hydratase (C8:0), EC 4.2.1.17, 4.2.1.74
   (S)-Hydroxyoctanoyl-CoA <-> (2E)-Octenoyl-CoA + H2O  (cytosol)
   Genes: dex:HWD60_13890

2. Enoyl-Coa Hydratase (C6:0), EC 4.2.1.-, 4.2.1.17, 4.2.1.74
   (S)-Hydroxyhexanoyl-CoA <-> (2E)-Hexenoyl-CoA + H2O  (cytosol)
   Genes: dex:HWD60_13890

3. Enoyl-Coa Hydratase (C14:0), EC 4.2.1.17, 4.2.1.74
   (S)-3-Hydroxytetradecanoyl-CoA <-> (2E)-Tetradecenoyl-CoA + H2O  (cytosol)
   Genes: dex:HWD60_13890

4. Enoyl-Coa Hydratase (C12:0), EC 4.2.1.17, 4.2.1.74
   (S)-3-Hydroxydodecanoyl-CoA <-> (2E)-Dodecenoyl-CoA + H2O  (cytosol)
   Genes: dex:HWD60_13890

5. Enoyl-Coa Hydratase (C10:0), EC 4.2.1.17, 4.2.1.74
   (S)-Hydroxydecanoyl-CoA <-> (2E)-Decenoyl-CoA + H2O  (cytosol)
   Genes: dex:HWD60_13890

6. (3S)-3-Hydroxyacyl-CoA hydro-lyase, EC 4.2.1.-, 4.2.1.134, 4.2.1.17
   (S)-3-Hydroxyacyl-CoA <-> trans-2-Enoyl-CoA + H2O  (cytosol)
   Genes: dex:HWD60_13890

7. Enoyl-Coa Hydratase (C16:0), EC 4.2.1.17, 4.2.1.74
   (S)-3-Hydroxyhexadecanoyl-CoA <-> (2E)-Hexadecenoyl-CoA + H2O  (cytosol)
   Genes: dex:HWD60_13890

Subsystem: Fatty acid elongation